Starch and sucrose metabolism in Nocardia terpenica
Subsystem of 455432.5 (emmamglass/ProbioticsAndWomensHealth), a genome-scale metabolic model of Nocardia terpenica. It holds 17 reactions and 36 genes.
The model file names no subsystems; reactions are grouped by the subsystem or pathway that their identifiers have in BiGG, VMH, KEGG or MetaCyc, so a group may be only a fragment of its pathway.
Gene identifiers with a prefix, such as ntp:CRH09_29390, appear to be sequence matches in KEGG and can belong to other species.

- D-Glucoside + H2O <=> D-Glucose + ROH in the cytosol. D-Glucoside glucohydrolase (EC 3.2.1.21), encoded by ntp:CRH09_29390 or lsol:GOY17_02755 or nah:F5544_17530 or noa:BKM31_32915 or ntp:CRH09_16080 or now:GBF35_11770 or ntp:CRH09_34470 or ntp:CRH09_20875 or mfol:DXT68_14260.
- H2O + TRHL <=> 2 D-Glucose in the cytosol. Alpha,Alpha-Trehalase (Vacuolar) (EC 3.2.1.28), encoded by ntp:CRH09_27070 or msv:Mesil_0668.
- CELB + H2O <=> 2 beta-D-Glucose in the cytosol. Cellobiose Glucohydrolase (EC 3.2.1.21), encoded by ntp:CRH09_29390 or lsol:GOY17_02755 or nah:F5544_17530 or noa:BKM31_32915 or ntp:CRH09_16080 or now:GBF35_11770 or ntp:CRH09_34470 or ntp:CRH09_20875 or mfol:DXT68_14260.
- beta-D-Glucose 1-phosphate <=> beta-D-Glucose 6-phosphate in the cytosol. beta-D-Glucose 1-phosphate 1,6-phosphomutase (EC 5.4.2.6), encoded by cbut:ATN24_19360 or ccx:COCOR_00859 or mca:MCA2733.
- Amylose + Glucose-1-phosphate <=> Starch + Phosphate in the cytosol. 1,4-alpha-D-Glucan:orthophosphate alpha-D-glucosyltransferase (EC 2.4.1.1), encoded by mlu:Mlut_11750 or mhi:Mhar_1198 or ntp:CRH09_07210.
- maltose-6-phosphate + H2O <=> ALPHA-D-GLUCOSE + 6-O-phosphonato-alpha-D-glucopyranose in the cytosol. Maltose-6'-phosphate 6-phosphoglucohydrolase (EC 3.2.1.122), encoded by elp:P12B_c3817.
- H2O + Trehalose 6-phosphate <=> ALPHA-D-GLUCOSE + 6-O-phosphonato-alpha-D-glucopyranose in the cytosol. Alpha,Alpha-Trehalose-6-Phosphate Phosphoglucohydrolase (EC 3.2.1.122), encoded by elp:P12B_c3817.
- Maltose + H2O <=> 2 ALPHA-D-GLUCOSE in the cytosol. maltose glucohydrolase (EC 3.2.1.20), encoded by ntp:CRH09_09790 or ntp:CRH09_14360 or ntp:CRH09_27345 or sna:Snas_3307 or dco:SAMEA4475696_1400.
- H2O + Sucrose <=> FRUCTOSE + ALPHA-D-GLUCOSE in the cytosol. R06088 (EC 3.2.1.20, 3.2.1.26, 3.2.1.48), encoded by ntp:CRH09_09790 or ntp:CRH09_14360 or ntp:CRH09_27345 or mil:ML5_4286 or sna:Snas_3307 or dco:SAMEA4475696_1400.
- beta-D-Glucose 1-phosphate + ALPHA-D-GLUCOSE => Phosphate + TRHL in the cytosol. Alpha,Alpha-Trehalose:Orthophosphate Beta-D-Glucosyltransferase (EC 2.4.1.64), encoded by mali:EYF70_27685.
- Trehalose 6-phosphate + H2O <=> TRHL + Phosphate in the cytosol. R06228 (EC 3.1.3.12), encoded by nsr:NS506_01225 or chm:B842_11040 or miz:BAB75_03510 or chn:A605_12045 or cmq:B840_10780.
- ATP + FRUCTOSE <=> ADP + H+ + 6-O-phosphonato-beta-D-fructofuranose in the cytosol. Hexokinase (EC 2.7.1.1, 2.7.1.4), encoded by micg:GJV80_01630 or ntp:CRH09_09420.
- UDP-glucose + 6-O-phosphonato-alpha-D-glucopyranose <=> UDP + Trehalose 6-phosphate in the cytosol. Udpglucose:D-Glucose-6-Phosphate 1-Alpha-D-Glucosyltransferase, Nucleus (EC 2.4.1.15), encoded by ntp:CRH09_03610.
- ATP + Glucose-1-phosphate => ADPglucose + PPi in the cytosol. Adenosine Diphosphate Glucose Pyrophosphorylase (EC 2.7.7.27), encoded by ntp:CRH09_33365.
- 6-Phosphosucrose + H2O <=> D-glucose-6-phosphate + D-Fructose in the cytosol. Beta-Fructofuranosidase (EC 3.2.1.26), encoded by mil:ML5_4286.
- CTP + Glucose-1-phosphate <=> CDP-glucose + PPi in the cytosol. Ctp:Alpha-D-Glucose-1-Phosphate Cytidylyltransferase (EC 2.7.7.33), encoded by ntp:CRH09_16480.
- UDPglucuronate <=> UDPgalacturonate in the cytosol. UDP glucuronic epimerase (EC 5.1.3.6), encoded by deo:CAY53_10930.